Gut microbiome atlas model msp_0153: Valine, leucine and isoleucine degradation
Organism: Erysipelatoclostridium ramosum (metagenomic species pangenome msp_0153)
11 reactions.
The model file names no subsystems; reactions are grouped by the subsystem or pathway that their identifiers have in BiGG, VMH, KEGG or MetaCyc, so a group may be only a fragment of its pathway.

1. (R)-2-Methyl-3-oxopropanoyl-CoA CoA-carbonylmutase, EC 5.4.99.2
   L-methylmalonyl-CoA <-> Succinyl-CoA  (cytosol)

2. L-Leucine:2-oxoglutarate aminotransferase, EC 2.6.1.42, 2.6.1.6, 2.6.1.67
   2-Oxoglutarate + L-Leucine <-> L-Glutamate + 4MOP  (cytosol)

3. L-Valine:2-oxoglutarate aminotransferase, EC 2.6.1.42, 2.6.1.6
   2-Oxoglutarate + L-Valine <-> L-Glutamate + 3-Methyl-2-oxobutanoate  (cytosol)

4. L-Isoleucine:2-oxoglutarate aminotransferase, EC 2.6.1.42
   2-Oxoglutarate + L-Isoleucine <-> L-Glutamate + 3MOP  (cytosol)

5. rxn07434, EC 1.2.4.4
   TPP + H+ + 3MOP -> CO2 + 2-Methyl-1-hydroxybutyl-TPP  (cytosol)

6. rxn07435, EC 1.2.4.4
   Lipoamide + 2-Methyl-1-hydroxybutyl-TPP -> TPP + S-(2-Methylbutanoyl)-dihydrolipoamide-E  (cytosol)

7. rxn07430, EC 1.2.4.4
   TPP + H+ + 3-Methyl-2-oxobutanoate -> CO2 + 2-Methyl-1-hydroxypropyl-TPP  (cytosol)

8. rxn07431, EC 1.2.4.4
   Lipoamide + 2-Methyl-1-hydroxypropyl-TPP -> TPP + S-(2-Methylpropionyl)-dihydrolipoamide  (cytosol)

9. rxn07432, EC 1.2.4.4
   TPP + H+ + 4MOP -> CO2 + 3-Methyl-1-hydroxybutyl-TPP  (cytosol)

10. rxn07433, EC 1.2.4.4
   Lipoamide + 3-Methyl-1-hydroxybutyl-TPP -> TPP + S-(3-Methylbutanoyl)-dihydrolipoamide-E  (cytosol)

11. Propanoyl-CoA:carbon-dioxide ligase (ADP-forming), EC 6.4.1.3
   ATP + Propionyl-CoA + H2CO3 -> ADP + Phosphate + H+ + D-methylmalonyl-CoA  (cytosol)